140407_iJO1366_reduced_DM (dmccloskey/SBaaS): Glycerophospholipid Metabolism
Organism: Escherichia coli str. K-12 substr. MG1655
12 reactions and 2 genes.

- 2 Phosphatidylglycerol (dihexadecanoyl, n-C16:0) -> cardiolipin (tetrahexadecanoyl, n-C16:0) + Glycerol in the periplasm. cardiolipin synthase (periplasmic, n-C16:0), encoded by clsB or clsA.
- 2 Phosphatidylglycerol (dihexadec-9-enoyl, n-C16:1) -> cardiolipin (tetrahexadec-9-enoyl, n-C16:1) + Glycerol in the periplasm. cardiolipin synthase (periplasmic, n-C16:1), encoded by clsA or clsB.
- 2 Phosphatidylglycerol (dioctadec-11-enoyl, n-C18:1) -> cardiolipin (tetraoctadec-11-enoyl, n-C18:1) + Glycerol in the periplasm. cardiolipin synthase (periplasmic, n-C18:1), encoded by clsB or clsA.
- CTP + H+ + Glycerol 3-phosphate + 2 cis-octadec-11-enoyl-[acyl-carrier protein] (n-C18:1) -> CDP-1,2-dioctadec-11-enoylglycerol + 2 acyl carrier protein + Diphosphate in the cytoplasm. GLYCPHOSPHOLIPID_1, no gene assigned.
- CDP-1,2-dioctadec-11-enoylglycerol + L-Serine -> CMP + phosphatidylethanolamine (dioctadec-11-enoyl, n-C18:1) + CO2 in the cytoplasm. GLYCPHOSPHOLIPID_2, no gene assigned.
- CDP-1,2-dioctadec-11-enoylglycerol + H2O + Glycerol 3-phosphate -> CMP + H+ + Phosphatidylglycerol (dioctadec-11-enoyl, n-C18:1) + Phosphate in the cytoplasm. GLYCPHOSPHOLIPID_5, no gene assigned.
- CTP + H+ + 2 Palmitoyl-ACP (n-C16:0ACP) + Glycerol 3-phosphate -> CDP-1,2-dihexadecanoylglycerol + 2 acyl carrier protein + Diphosphate in the cytoplasm. GLYCPHOSPHOLIPID_8, no gene assigned.
- H2O + CDP-1,2-dihexadecanoylglycerol + Glycerol 3-phosphate -> CMP + Phosphatidylglycerol (dihexadecanoyl, n-C16:0) + Phosphate + H+ in the cytoplasm. GLYCPHOSPHOLIPID_3, no gene assigned.
- L-Serine + CDP-1,2-dihexadecanoylglycerol -> CMP + CO2 + phosphatidylethanolamine (dihexadecanoyl, n-C16:0) in the cytoplasm. GLYCPHOSPHOLIPID_7, no gene assigned.
- CTP + H+ + Glycerol 3-phosphate + 2 cis-hexadec-9-enoyl-[acyl-carrier protein] (n-C16:1) -> Diphosphate + 2 acyl carrier protein + CDP-1,2-dihexadec-9-enoylglycerol in the cytoplasm. GLYCPHOSPHOLIPID_4, no gene assigned.
- H2O + Glycerol 3-phosphate + CDP-1,2-dihexadec-9-enoylglycerol -> CMP + H+ + Phosphate + Phosphatidylglycerol (dihexadec-9-enoyl, n-C16:1) in the cytoplasm. GLYCPHOSPHOLIPID_9, no gene assigned.
- L-Serine + CDP-1,2-dihexadec-9-enoylglycerol -> CMP + CO2 + phosphatidylethanolamine (dihexadec-9enoyl, n-C16:1) in the cytoplasm. GLYCPHOSPHOLIPID_6, no gene assigned.

Genes: clsB, clsA